Pathway: Arginine and proline metabolism - Cutibacterium acnes SK137
KEGG pathway pak00330
Organism: Cutibacterium acnes SK137 (Prokaryotes > Bacteria > Actinomycetota > Cutibacterium)
Projected from a reference pathway through KEGG orthologs, so not all of it need apply to this organism.
Class: Metabolism > Amino acid metabolism

Proline biosynthesis, glutamate => proline (module M00015, complete in this genome):
Step 1: L-Glutamate => L-Glutamyl 5-phosphate. ATP + L-Glutamate <=> ADP + L-Glutamyl 5-phosphate (R00239, EC 2.7.2.11). Catalysed by glutamate 5-kinase: proB (HMPREF0675_3898).
Step 2: L-Glutamyl 5-phosphate => L-Glutamate 5-semialdehyde. L-Glutamate 5-semialdehyde + Orthophosphate + NADP+ <=> L-Glutamyl 5-phosphate + NADPH + H+ (R03313, EC 1.2.1.41). Catalysed by glutamate-5-semialdehyde dehydrogenase: proA (HMPREF0675_3899).
Step 3: L-Glutamate 5-semialdehyde <=> (S)-1-Pyrroline-5-carboxylate. L-Glutamate 5-semialdehyde <=> (S)-1-Pyrroline-5-carboxylate + H2O (R03314). Non-enzymatic.
Step 4: (S)-1-Pyrroline-5-carboxylate <=> L-Proline. L-Proline + NADP+ <=> (S)-1-Pyrroline-5-carboxylate + NADPH + H+ (R01251, EC 1.5.1.2). Catalysed by pyrroline-5-carboxylate reductase: proC (HMPREF0675_3361).

Proline degradation, proline => glutamate (module M00970, complete in this genome):
Step 1: L-Proline => (S)-1-Pyrroline-5-carboxylate. L-Proline + Quinone <=> (S)-1-Pyrroline-5-carboxylate + Hydroquinone (R01253, EC 1.5.5.2). Catalysed by proline dehydrogenase: HMPREF0675_3358; RHH-type transcriptional regulator, proline utilization regulon repressor / proline dehydrogenase / delta 1-pyrroline-5-carboxylate dehydrogenase: HMPREF0675_3686.
Step 2: (S)-1-Pyrroline-5-carboxylate <=> L-Glutamate 5-semialdehyde. L-Glutamate 5-semialdehyde <=> (S)-1-Pyrroline-5-carboxylate + H2O (R03314). Non-enzymatic.
Step 3: L-Glutamate 5-semialdehyde => L-Glutamate. L-Glutamate 5-semialdehyde + NADP+ + H2O <=> L-Glutamate + NADPH + H+ (R13148, EC 1.2.1.88). Catalysed by RHH-type transcriptional regulator, proline utilization regulon repressor / proline dehydrogenase / delta 1-pyrroline-5-carboxylate dehydrogenase: HMPREF0675_3686.

Further reactions:
- N-Acetylputrescine => N4-Acetylaminobutanal. N-Acetylputrescine + H2O + Oxygen <=> N4-Acetylaminobutanal + Ammonia + Hydrogen peroxide (R04025, EC 1.4.3.4). Catalysed by monoamine oxidase: HMPREF0675_3297.
- L-Arginine <=> Guanidinoacetate. L-Arginine + Glycine <=> L-Ornithine + Guanidinoacetate (R00565, EC 2.1.4.1). Catalysed by glycine amidinotransferase: HMPREF0675_3699.
- (S)-1-Pyrroline-5-carboxylate <=> L-Proline. L-Proline + NAD+ <=> (S)-1-Pyrroline-5-carboxylate + NADH + H+ (R01248, EC 1.5.1.2). Catalysed by pyrroline-5-carboxylate reductase: proC.
- 4-Guanidinobutanamide => 4-Guanidinobutanoate. 4-Guanidinobutanamide + H2O <=> 4-Guanidinobutanoate + Ammonia (R03180, EC 3.5.1.4). Catalysed by amidase: HMPREF0675_5120.
- 4-Aminobutanoate => 4-Guanidinobutanoate. L-Arginine + 4-Aminobutanoate <=> L-Ornithine + 4-Guanidinobutanoate (R01989, EC 2.1.4.1). Catalysed by glycine amidinotransferase: HMPREF0675_3699.
- L-Glutamate 5-semialdehyde => L-Glutamate. L-Glutamate 5-semialdehyde + NAD+ + H2O <=> L-Glutamate + NADH + H+ (R00245, EC 1.2.1.88). Catalysed by RHH-type transcriptional regulator, proline utilization regulon repressor / proline dehydrogenase / delta 1-pyrroline-5-carboxylate dehydrogenase: HMPREF0675_3686.
- (S)-1-Pyrroline-5-carboxylate => L-Glutamate. (S)-1-Pyrroline-5-carboxylate + NAD+ + 2 H2O <=> L-Glutamate + NADH + H+ (R00707, EC 1.2.1.88). Catalysed by RHH-type transcriptional regulator, proline utilization regulon repressor / proline dehydrogenase / delta 1-pyrroline-5-carboxylate dehydrogenase: HMPREF0675_3686.
- L-1-Pyrroline-3-hydroxy-5-carboxylate => Hydroxyproline. Hydroxyproline + NAD+ <=> L-1-Pyrroline-3-hydroxy-5-carboxylate + NADH + H+ (R03291, EC 1.5.1.2). Catalysed by pyrroline-5-carboxylate reductase: proC.
- L-1-Pyrroline-3-hydroxy-5-carboxylate => Hydroxyproline. Hydroxyproline + NADP+ <=> L-1-Pyrroline-3-hydroxy-5-carboxylate + NADPH + H+ (R03293, EC 1.5.1.2). Catalysed by pyrroline-5-carboxylate reductase: proC.
- L-4-Hydroxyglutamate semialdehyde => L-erythro-4-Hydroxyglutamate. L-erythro-4-Hydroxyglutamate + NADH + H+ <=> L-4-Hydroxyglutamate semialdehyde + NAD+ + H2O (R05051, EC 1.2.1.88). Catalysed by RHH-type transcriptional regulator, proline utilization regulon repressor / proline dehydrogenase / delta 1-pyrroline-5-carboxylate dehydrogenase: HMPREF0675_3686.
- L-1-Pyrroline-3-hydroxy-5-carboxylate => L-erythro-4-Hydroxyglutamate. L-1-Pyrroline-3-hydroxy-5-carboxylate + NAD+ + 2 H2O <=> L-erythro-4-Hydroxyglutamate + NADH + H+ (R04444, EC 1.2.1.88). Catalysed by RHH-type transcriptional regulator, proline utilization regulon repressor / proline dehydrogenase / delta 1-pyrroline-5-carboxylate dehydrogenase: HMPREF0675_3686.
- L-1-Pyrroline-3-hydroxy-5-carboxylate => L-erythro-4-Hydroxyglutamate. L-1-Pyrroline-3-hydroxy-5-carboxylate + NADP+ + 2 H2O <=> L-erythro-4-Hydroxyglutamate + NADPH + H+ (R04445, EC 1.2.1.88). Catalysed by RHH-type transcriptional regulator, proline utilization regulon repressor / proline dehydrogenase / delta 1-pyrroline-5-carboxylate dehydrogenase: HMPREF0675_3686.
- D-Proline => 5-Aminopentanoate. 5-Aminopentanoate <=> D-Proline (R02825, EC 1.4.1.12). Catalysed by 2,4-diaminopentanoate dehydrogenase: HMPREF0675_5353.
- Peptide => L-Proline. Peptide + H2O <=> L-Proline + Peptide (R00135, EC 3.4.11.5). Catalysed by proline iminopeptidase: pip (HMPREF0675_3989).

Modules complete in this genome:
- Proline biosynthesis, glutamate => proline (M00015)
- Proline degradation, proline => glutamate (M00970)
